filtered-Reactions.tbl (DriesClose/Validation-PaRMMoSaHN): genome-scale metabolic model of an organism or community that the file does not name
File M_gnavus_csc_an.xml in the GitHub repository DriesClose/Validation-PaRMMoSaHN.
gapseq version: 1.4.0; Sequence DB md5sum: 954ab58 (2024-11-06, Bacteria)

The model has 1335 reactions, 1208 metabolites and 443 genes. Metabolites by compartment: cytosol 1036, extracellular space 162, periplasm 10.

Subsystems (reactions, genes):
- Reactions with no subsystem: 347, 92
- Exchange and demand reactions: 164, 0
- serotonin degradation: 41, 8
- noradrenaline and adrenaline degradation: 41, 8
- ethanol degradation II: 41, 8
- phytol degradation: 41, 8
- heterolactic fermentation: 39, 18
- glycolysis III (from glucose): 38, 13
- glycolysis I (from glucose 6-phosphate): 38, 13
- glycolysis IV (plant cytosol): 36, 13
- pyruvate fermentation to isobutanol (engineered): 35, 13
- glycolysis II (from fructose 6-phosphate): 34, 12
- 1,3-propanediol biosynthesis (engineered): 28, 9
- L-tryptophan degradation X (mammalian, via tryptamine): 26, 5
- detoxification of reactive carbonyls in chloroplasts: 26, 5
- sphingosine and sphingosine-1-phosphate metabolism: 25, 8
- octane oxidation: 24, 3
- putrescine degradation III: 24, 3
- fatty acid alpha-oxidation I (plants): 24, 3
- alkane oxidation: 24, 3
- histamine degradation: 24, 3
- ethanol degradation III: 24, 3
- ethanol degradation IV: 24, 3
- fatty acid alpha-oxidation II: 24, 3
- ceramide degradation by alpha-oxidation: 24, 3
- dopamine degradation: 24, 3
- ceramide and sphingolipid recycling and degradation (yeast): 24, 3
- mitochondrial NADPH production (yeast): 24, 3
- hypotaurine degradation: 24, 3
- aromatic biogenic amine degradation (bacteria): 24, 3
- limonene degradation IV (anaerobic): 24, 3
- 3-methylbutanol biosynthesis (engineered): 24, 11
- L-arabinose degradation II: 24, 6
- L-isoleucine biosynthesis I (from threonine): 23, 7
- Bifidobacterium shunt: 23, 11
- formaldehyde assimilation II (assimilatory RuMP Cycle): 23, 7
- methylglyoxal degradation III: 23, 5
- D-galactose degradation IV: 23, 5
- D-arabinose degradation V: 23, 5
- (5Z)-dodecenoate biosynthesis II: 23, 3
- BIFIDOSHUNT2: 22, 10
- (S)-propane-1,2-diol degradation: 22, 12
- L-isoleucine biosynthesis III: 21, 6
- L-valine biosynthesis: 21, 6
- glycogen degradation I: 21, 11
- guanosine deoxyribonucleotides de novo biosynthesis II: 21, 3
- adenine and adenosine salvage III: 20, 5
- glycolysis V (Pyrococcus): 20, 7
- L-phenylalanine degradation III: 20, 10
- L-valine degradation II: 20, 9
- L-leucine degradation III: 20, 9
- L-isoleucine degradation II: 20, 9
- pyruvate fermentation to ethanol III: 20, 11
- butanol and isobutanol biosynthesis (engineered): 20, 9
- mycolate biosynthesis: 20, 3
- streptorubin B biosynthesis: 20, 2
- pyruvate fermentation to ethanol I: 19, 9
- acetylene degradation: 19, 10
- ethanolamine utilization: 19, 10
- pyrimidine ribonucleosides salvage I: 19, 1
- L-tyrosine degradation III: 19, 9
- salidroside biosynthesis: 19, 9
- palmitate biosynthesis II (type II fatty acid synthase): 19, 3
- tRNA charging: 19, 21
- guanine and guanosine salvage: 18, 4
- PWY-8404: 18, 8
- phenylethanol biosynthesis: 18, 9
- fatty acid elongation -- saturated: 18, 2
- (5Z)-dodecenoate biosynthesis I: 18, 2
- palmitoleate biosynthesis I (from (5Z)-dodec-5-enoate): 18, 2
- 8-amino-7-oxononanoate biosynthesis I: 18, 2
- octanoyl-[acyl-carrier protein] biosynthesis (mitochondria, yeast): 18, 2
- gondoate biosynthesis (anaerobic): 18, 2
- oleate biosynthesis IV (anaerobic): 18, 2
- PWY-8279: 18, 2
- pyrimidine deoxyribonucleotides de novo biosynthesis III: 17, 2
- pyrimidine deoxyribonucleotides de novo biosynthesis I: 17, 2
- pyrimidine deoxyribonucleotides de novo biosynthesis IV: 17, 2
- pyrimidine deoxyribonucleotides biosynthesis from CTP: 17, 2
- guanosine deoxyribonucleotides de novo biosynthesis I: 17, 2
- gluconeogenesis I: 17, 11
- ethanol degradation I: 17, 8
- L-tryptophan degradation V (side chain pathway): 17, 8
- L-methionine degradation III: 17, 8
- pyruvate fermentation to ethanol II: 17, 8
- acetaldehyde biosynthesis I: 17, 8
- L-isoleucine biosynthesis IV: 16, 8
- L-isoleucine biosynthesis II: 16, 7
- cellulose degradation II (fungi): 16, 3
- pyrimidine deoxyribonucleotides de novo biosynthesis II: 16, 2
- anaerobic energy metabolism (invertebrates, cytosol): 16, 4
- sucrose biosynthesis II: 16, 6
- purine ribonucleosides degradation: 16, 5
- PWY-8440: 16, 5
- alpha-tomatine degradation: 15, 2
- linamarin degradation: 15, 2
- coumarin biosynthesis (via 2-coumarate): 15, 2
- lotaustralin degradation: 15, 2
- linustatin bioactivation: 15, 2
- neolinustatin bioactivation: 15, 2
- firefly bioluminescence: 15, 2
- ppGpp biosynthesis: 15, 2
- guanosine ribonucleotides de novo biosynthesis: 15, 2
- purine nucleobases degradation II (anaerobic): 15, 13
- starch biosynthesis: 15, 9
- adenosine nucleotides degradation II: 15, 7
- UTP and CTP de novo biosynthesis: 14, 2
- Rubisco shunt: 14, 6
- xyloglucan degradation II (exoglucanase): 14, 4
- MUC-GLYCAN DEG: 14, 4
- guanosine nucleotides degradation III: 14, 7
- purine deoxyribonucleosides salvage: 13, 1
- Entner-Doudoroff pathway II (non-phosphorylative): 13, 6
- D-galactose degradation I (Leloir pathway): 13, 6
- gluconeogenesis III: 13, 7
- xanthine and xanthosine salvage: 13, 4
- adenine and adenosine salvage V: 13, 3
- purine deoxyribonucleosides degradation II: 13, 3
- purine deoxyribonucleosides degradation I: 13, 3
- nucleoside and nucleotide degradation (archaea): 13, 2
- inosine 5'-phosphate degradation: 13, 6
- pyrimidine deoxyribonucleotide phosphorylation: 12, 1
- CMP phosphorylation: 12, 1
- PEPTIDOGLYCANSYN-PWY2: 12, 9
- muropeptide degradation: 12, 2
- glutathione degradation (DUG pathway-yeast): 12, 2
- glycogen degradation II: 12, 5
- starch degradation V: 12, 5
- LNT-DEGRADATION: 12, 12
- BAI-PWY: 12, 8
- Entner-Doudoroff pathway III (semi-phosphorylative): 11, 4
- C4 photosynthetic carbon assimilation cycle, PEPCK type: 11, 6
- methylaspartate cycle: 11, 4
- L-phenylalanine degradation IV (mammalian, via side chain): 11, 4
- tropane alkaloids biosynthesis: 11, 3
- folate transformations II: 11, 5
- reductive TCA cycle II: 11, 5
- adenine and adenosine salvage I: 11, 2
- arsenic detoxification (mammals): 11, 2
- salinosporamide A biosynthesis: 11, 2
- fluoroacetate and fluorothreonine biosynthesis: 11, 2
- methylerythritol phosphate pathway I: 11, 7
- methylerythritol phosphate pathway II: 11, 7
- fatty acid biosynthesis initiation I: 11, 3
- L-glutamine biosynthesis III: 10, 4
- L-phenylalanine degradation VI (Stickland reaction): 10, 3
- N10-formyl-tetrahydrofolate biosynthesis: 10, 4
- glycogen biosynthesis I (from ADP-D-Glucose): 10, 7
- L-leucine biosynthesis: 10, 4
- formaldehyde assimilation III (dihydroxyacetone cycle): 10, 6
- anteiso-branched-chain fatty acid biosynthesis: 10, 3
- odd iso-branched-chain fatty acid biosynthesis: 10, 3
- even iso-branched-chain fatty acid biosynthesis: 10, 3
- reductive TCA cycle I: 10, 4
- bile acid 7alpha-dehydroxylation: 10, 8
- starch degradation I: 9, 6
- (S)-lactate fermentation to propanoate, acetate and hydrogen: 9, 7
- L-arginine biosynthesis II (acetyl cycle): 9, 9
- 4-hydroxybenzoate biosynthesis I (eukaryotes): 9, 2
- L-tyrosine degradation V (Stickland reaction): 9, 2
- L-tryptophan degradation IV (via indole-3-lactate): 9, 2
- PWY-8017-2: 9, 2
- pyruvate fermentation to butanol I: 9, 8
- sucrose degradation II (sucrose synthase): 9, 3
- sucrose degradation IV (sucrose phosphorylase): 9, 3
- glycogen biosynthesis III (from alpha-maltose 1-phosphate): 9, 4
- starch degradation III: 9, 7
- dTDP-L-rhamnose biosynthesis: 9, 5
- Calvin-Benson-Bassham cycle: 9, 5
- L-histidine biosynthesis: 9, 8
- 2,5-xylenol and 3,5-xylenol degradation: 9, 4
- adenosine deoxyribonucleotides de novo biosynthesis II: 9, 2
- EXC-STARCH-N27: 8, 18
- adenine salvage: 8, 4
- C4 photosynthetic carbon assimilation cycle, NAD-ME type: 8, 3
- L-arginine biosynthesis III (via N-acetyl-L-citrulline): 8, 9
- UDP-N-acetylmuramoyl-pentapeptide biosynthesis I (meso-diaminopimelate containing): 8, 7
- glyoxylate cycle: 8, 2
- TCA cycle IV (2-oxoglutarate decarboxylase): 8, 2
- TCA cycle II (plants and fungi): 8, 2
- partial TCA cycle (obligate autotrophs): 8, 2
- TCA cycle III (animals): 8, 2
- TCA cycle V (2-oxoglutarate synthase): 8, 2
- TCA cycle VII (acetate-producers): 8, 2
- TCA cycle VI (Helicobacter): 8, 2
- TCA cycle I (prokaryotic): 8, 2
- UMP biosynthesis II: 8, 6
- (S)-reticuline biosynthesis I: 8, 2
- pentose phosphate pathway (non-oxidative branch) II: 8, 3
- hydrogen sulfide biosynthesis II (mammalian): 8, 3
- glucosylglycerol biosynthesis: 8, 6
- tetrahydrofolate biosynthesis: 8, 3
- dTMP de novo biosynthesis (mitochondrial): 8, 3
- FOLATE-SYN-GS1: 8, 3
- m-cresol degradation: 8, 3
- mandelate degradation I: 8, 3
- pyruvate fermentation to (R)-acetoin I: 7, 2
- pyruvate fermentation to (R)-acetoin II: 7, 2
- pyruvate fermentation to (S)-acetoin: 7, 2
- NAD de novo biosynthesis I (from aspartate): 7, 4
- guanine and guanosine salvage II: 7, 2
- UDP-N-acetylmuramoyl-pentapeptide biosynthesis II (lysine-containing): 7, 6
- reductive glycine pathway of autotrophic CO2 fixation: 7, 6
- coenzyme M biosynthesis II: 7, 2
- L-aspartate degradation I: 7, 2
- L-aspartate biosynthesis: 7, 2
- L-glutamate degradation II: 7, 2
- L-aspartate degradation II: 7, 2
- sulfolactate degradation III: 7, 2
- (R)-cysteate degradation: 7, 2
- TCA cycle VIII (Chlamydia): 7, 2
- L-lysine biosynthesis I: 7, 7
- L-lysine biosynthesis VI: 7, 7
- UDP-N-acetyl-D-galactosamine biosynthesis II: 7, 3
- UDP-N-acetyl-D-glucosamine biosynthesis II: 7, 3
- UDP-N-acetyl-D-glucosamine biosynthesis I: 7, 3
- sucrose degradation V (sucrose alpha-glucosidase): 7, 8
- petroselinate biosynthesis: 7, 2
- cis-vaccenate biosynthesis: 7, 2
- reductive acetyl coenzyme A pathway I (homoacetogenic bacteria): 6, 5
- stachyose degradation: 6, 3
- L-lysine biosynthesis III: 6, 5
- L-lysine biosynthesis II: 6, 6
- peptidoglycan recycling I: 6, 4
- UDP-N-acetylmuramoyl-pentapeptide biosynthesis III (meso-diaminopimelate containing): 6, 5
- TRPSYN-PWY2: 6, 4
- betaxanthin biosynthesis (via dopamine): 6, 1
- betaxanthin biosynthesis: 6, 1
- serotonin and melatonin biosynthesis: 6, 1
- catecholamine biosynthesis: 6, 1
- L-dopa degradation II (bacterial): 6, 1
- photorespiration: 6, 3
- photorespiration III: 6, 3
- UDP-N-acetyl-D-galactosamine biosynthesis III: 6, 2
- sucrose degradation III (sucrose invertase): 6, 7
- L-cysteine biosynthesis III (from L-homocysteine): 6, 2
- homocysteine and cysteine interconversion: 6, 2
- uracil degradation I (reductive): 6, 2
- thymine degradation: 6, 2
- D-galacturonate degradation I: 6, 4
- pyrimidine deoxyribonucleosides degradation: 6, 2
- 3-hydroxypropanoate/4-hydroxybutanate cycle: 6, 4
- cob(II)yrinate a,c-diamide biosynthesis II (late cobalt incorporation): 6, 3
- bile acids 3-O-epimerization: 6, 2
- crotonyl-CoA/ethylmalonyl-CoA/hydroxybutyryl-CoA cycle (engineered): 6, 2
- bile acid 7beta-dehydroxylation: 6, 8
- reductive monocarboxylic acid cycle: 5, 4
- glycine betaine degradation I: 5, 2
- glycine betaine degradation III: 5, 2
- lactate fermentation to acetate, CO2 and hydrogen (Desulfovibrionales): 5, 5
- L-citrulline biosynthesis: 5, 3
- ammonia assimilation cycle III: 5, 2
- D-galactose detoxification: 5, 2
- nicotine biosynthesis: 5, 3
- UMP biosynthesis I: 5, 5
- UMP biosynthesis III: 5, 6
- ARGSYN-SUCC-PWY: 5, 6
- PWY-8086-GS: 5, 4
- photorespiration II: 5, 3
- ethylene glycol biosynthesis (engineered): 5, 6
- chitin derivatives degradation: 5, 3
- GDP-mannose biosynthesis: 5, 2
- L-cysteine biosynthesis I: 5, 3
- seleno-amino acid biosynthesis (plants): 5, 3
- folate transformations I: 5, 3
- LWP-GS: 5, 3
- glucose and glucose-1-phosphate degradation: 5, 2
- trehalose degradation V: 5, 2
- GDP-glucose biosynthesis: 5, 2
- streptomycin biosynthesis: 5, 2
- UDP-alpha-D-glucose biosynthesis I: 5, 2
- CDP-6-deoxy-D-gulose biosynthesis: 5, 2
- glycerol degradation III: 5, 7
- 5-aminoimidazole ribonucleotide biosynthesis I: 5, 5
- D-arabinose degradation I: 5, 5
- methylglyoxal degradation VI: 5, 5
- 3-hydroxypropanoate cycle: 5, 3
- quinate degradation II: 5, 4
- L-rhamnose degradation I: 5, 3
- inulin degradation: 5, 4
- cob(II)yrinate a,c-diamide biosynthesis I (early cobalt insertion): 5, 3
- ursodeoxycholate biosynthesis (bacteria): 5, 1
- PWY-8254: 5, 1
- adenosine deoxyribonucleotides de novo biosynthesis: 5, 1
- starch degradation II: 5, 3
- peptidoglycan maturation (meso-diaminopimelate containing): 5, 1
- fatty acid beta-oxidation II (peroxisome): 5, 1
- fatty acid beta-oxidation VI (peroxisome): 5, 1
- fatty acid beta-oxidation V (unsaturated, odd number, di-isomerase-dependent): 5, 1
- 6-gingerol analog biosynthesis (engineered): 5, 1
- methyl ketone biosynthesis (engineered): 5, 1
- fatty acid beta-oxidation (peroxisome, yeast): 5, 1
- oleate beta-oxidation (isomerase-dependent, yeast): 5, 1
- 10-cis-heptadecenoyl-CoA degradation (yeast): 5, 1
- 10-trans-heptadecenoyl-CoA degradation (reductase-dependent, yeast): 5, 1
- 9-cis, 11-trans-octadecadienoyl-CoA degradation (isomerase-dependent, yeast): 5, 1
- jasmonic acid biosynthesis: 5, 1
- propanoyl-CoA degradation II: 5, 1
- docosahexaenoate biosynthesis III (6-desaturase, mammals): 5, 1
- (4Z,7Z,10Z,13Z,16Z)-docosapentaenoate biosynthesis (6-desaturase): 5, 1
- NAD salvage pathway V (PNC V cycle): 4, 2
- pyridine nucleotide cycling (plants): 4, 2
- NAD salvage pathway I (PNC VI cycle): 4, 2
- NAD de novo biosynthesis IV (anaerobic): 4, 4
- NAD de novo biosynthesis III: 4, 4
- L-threonine degradation I: 4, 3
- methanogenesis from acetate: 4, 3
- ammonia assimilation cycle II: 4, 2
- L-asparagine biosynthesis III (tRNA-dependent): 4, 2
- L-ornithine biosynthesis I: 4, 4
- L-arginine biosynthesis IV (archaebacteria): 4, 5
- seleno-amino acid detoxification and volatilization I: 4, 2
- seleno-amino acid detoxification and volatilization III: 4, 2
- L-methionine degradation II: 4, 2
- dimethyl sulfide biosynthesis from methionine: 4, 2
- formaldehyde assimilation I (serine pathway): 4, 3
- L-tryptophan biosynthesis: 4, 4
- L-phenylalanine biosynthesis III (cytosolic, plants): 4, 2
- traumatin and (Z)-3-hexen-1-yl acetate biosynthesis: 4, 4
- erythritol biosynthesis I: 4, 4
- erythritol biosynthesis II: 4, 4
- N-acetylglucosamine degradation I: 4, 2
- D-sorbitol biosynthesis I: 4, 1
- 1,5-anhydrofructose degradation: 4, 1
- sucrose biosynthesis III: 4, 1
- formaldehyde oxidation I: 4, 1
- 2'-deoxy-alpha-D-ribose 1-phosphate degradation: 4, 3
- sedoheptulose bisphosphate bypass: 4, 1
- N-acetyl-D-galactosamine degradation: 4, 6
- D-galactosamine and N-acetyl-D-galactosamine degradation: 4, 6
- galactitol degradation: 4, 6
- 5-aminoimidazole ribonucleotide biosynthesis II: 4, 4
- L-leucine degradation I: 4, 2
- L-isoleucine biosynthesis V: 4, 3
- L-valine degradation III (oxidative Stickland reaction): 4, 3
- PWY-8184: 4, 3
- L-leucine degradation V (oxidative Stickland reaction): 4, 3
- L-leucine degradation IV (Stickland reaction): 4, 2
- lactose degradation III: 4, 4
- beta-D-glucuronide and D-glucuronate degradation: 4, 2
- pectin degradation II: 4, 2
- isopropanol biosynthesis (engineered): 4, 4
- ethylene glycol degradation: 4, 2
- L-lactaldehyde degradation (anaerobic): 4, 2
- FUCDEGRA-NP: 4, 2
- pyridoxal 5'-phosphate biosynthesis I: 4, 4
- coenzyme A biosynthesis I (prokaryotic): 4, 2
- coenzyme A biosynthesis III (archaea): 4, 2
- bile acids deconjugation: 4, 1
- iso-bile acids biosynthesis I: 4, 1
- ferulate and sinapate biosynthesis: 4, 3
- iso-bile acids biosynthesis II: 4, 2
- brassinolide biosynthesis II: 4, 1
- brassinolide biosynthesis I: 4, 1
- ISOBILE-BIOSYN: 4, 1
- tetrapyrrole biosynthesis I (from glutamate): 3, 3
- ATP biosynthesis: 3, 14
- adenosine ribonucleotides de novo biosynthesis: 3, 2
- carbon tetrachloride degradation II: 3, 3
- urea cycle: 3, 4
- NAD biosynthesis from 2-amino-3-carboxymuconate semialdehyde: 3, 3
- C4 photosynthetic carbon assimilation cycle, NADP-ME type: 3, 3
- methylgallate degradation: 3, 3
- protocatechuate degradation I (meta-cleavage pathway): 3, 3
- PWY-8443: 3, 2
- L-serine degradation: 3, 1
- tetracenomycin C biosynthesis: 3, 3
- curacin A biosynthesis: 3, 3
- L-ornithine biosynthesis II: 3, 2
- L-proline biosynthesis I: 3, 2
- L-Ndelta-acetylornithine biosynthesis: 3, 2
- L-glutamine biosynthesis I: 3, 1
- L-aspartate degradation II (aerobic): 3, 1
- L-aspartate degradation III (anaerobic): 3, 1
- glutaminyl-tRNAgln biosynthesis via transamidation: 3, 2
- mycolyl-arabinogalactan-peptidoglycan complex biosynthesis: 3, 1
- UDP-alpha-D-galactose biosynthesis: 3, 1
- purine nucleobases degradation I (anaerobic): 3, 3
- dipicolinate biosynthesis: 3, 3
- L-homocysteine biosynthesis: 3, 3
- S-methyl-5-thio-alpha-D-ribose 1-phosphate degradation II: 3, 3
- S-methyl-5-thio-alpha-D-ribose 1-phosphate degradation III: 3, 3
- indole-3-acetate biosynthesis II: 3, 2
- L-tyrosine biosynthesis I: 3, 2
- L-tyrosine degradation IV (to 4-methylphenol): 3, 2
- L-phenylalanine degradation II (anaerobic): 3, 2
- L-phenylalanine biosynthesis I: 3, 2
- CMP-legionaminate biosynthesis I: 3, 2
- formate assimilation into 5,10-methylenetetrahydrofolate: 3, 2
- folate polyglutamylation: 3, 2
- aliphatic glucosinolate biosynthesis, side chain elongation cycle: 3, 1
- lactose and galactose degradation I: 3, 11
- L-alanine biosynthesis I: 3, 1
- L-isoleucine degradation I: 3, 1
- L-valine degradation I: 3, 1
- phosphopantothenate biosynthesis I: 3, 2
- phosphopantothenate biosynthesis III (archaebacteria): 3, 2
- pentose phosphate pathway (non-oxidative branch): 3, 2
- 4-deoxy-L-threo-hex-4-enopyranuronate degradation: 3, 2
- D-arabinose degradation II: 3, 1
- guanosine nucleotides degradation II: 3, 5
- chorismate biosynthesis from 3-dehydroquinate: 3, 4
- L-idonate degradation: 3, 4
- L-lyxose degradation: 3, 2
- spermidine biosynthesis I: 3, 1
- methylglyoxal degradation V: 3, 2
- fucose degradation: 3, 5
- L-ascorbate degradation II (bacterial, aerobic): 3, 2
- cyanide detoxification I: 3, 1
- cyanide degradation: 3, 1
- siroheme biosynthesis: 3, 1
- factor 430 biosynthesis: 3, 1
- adenosylcobinamide-GDP biosynthesis from cobyrinate a,c-diamide: 3, 2
- thiazole component of thiamine diphosphate biosynthesis II: 3, 5
- thiazole component of thiamine diphosphate biosynthesis I: 3, 5
- THIAZOLE-SYN-GS1: 3, 5
- thioredoxin pathway: 3, 1
- biotin-carboxyl carrier protein assembly: 3, 2
- glyoxylate assimilation: 3, 2
- pyruvate fermentation to butanoate: 3, 3
- incomplete reductive TCA cycle: 3, 3
- pyruvate fermentation to acetone: 3, 3
- pyruvate fermentation to hexanol (engineered): 3, 3
- PWY-8189: 3, 3
- PWY-8275: 3, 3
- tetrapyrrole biosynthesis II (from glycine): 2, 2
- oleandomycin activation/inactivation: 2, 14
- arsenate detoxification I: 2, 15
- PI-ABC-TRANS: 2, 15
- NA-F0F1ATPSYN: 2, 14
- polyphosphate metabolism: 2, 2
- ARGDEGRAD-PWY2: 2, 2
- ethylene biosynthesis I (plants): 2, 1
- L-methionine degradation I (to L-homocysteine): 2, 1
- S-adenosyl-L-methionine cycle II: 2, 1
- 2'-deoxymugineic acid phytosiderophore biosynthesis: 2, 1
- S-adenosyl-L-methionine salvage I: 2, 1
- S-adenosyl-L-methionine biosynthesis: 2, 1
- PWY-6151-GS: 2, 1
- NAD salvage pathway II (PNC IV cycle): 2, 1
- hypoglycin biosynthesis: 2, 1
- L-threonine degradation V: 2, 1
- sulfoacetaldehyde degradation I: 2, 3
- sulfolactate degradation II: 2, 3
- L-lysine fermentation to acetate and butanoate: 2, 2
- gallate degradation III (anaerobic): 2, 2
- acetate and ATP formation from acetyl-CoA I: 2, 2
- pyruvate fermentation to acetate II: 2, 2
- L-alanine degradation II (to D-lactate): 2, 2
- L-glutamate biosynthesis II: 2, 7
- L-glutamate degradation X: 2, 7
- L-glutamine degradation I: 2, 1
- L-glutamate biosynthesis I: 2, 1
- trans-4-hydroxy-L-proline degradation I: 2, 2
- L-homoserine biosynthesis: 2, 2
- ectoine biosynthesis: 2, 2
- 3-dehydroquinate biosynthesis II (archaea): 2, 2
- spermidine biosynthesis II: 2, 2
- norspermidine biosynthesis: 2, 2
- grixazone biosynthesis: 2, 2
- L-methionine biosynthesis IV: 2, 2
- platensimycin biosynthesis: 2, 2
- cremeomycin biosynthesis: 2, 2
- PWY-6559-2: 2, 2
- THRBIOSYN-GS: 2, 2
- L-asparagine biosynthesis I: 2, 3
- UTP and CTP dephosphorylation II: 2, 1
- UTP and CTP dephosphorylation I: 2, 1
- rosmarinic acid biosynthesis I: 2, 1
- L-tryptophan degradation VIII (to tryptophol): 2, 1
- L-tyrosine degradation II: 2, 1
- 4-hydroxyphenylpyruvate biosynthesis: 2, 1
- atromentin biosynthesis: 2, 1
- indole-3-acetate biosynthesis VI (bacteria): 2, 1
- L-tyrosine degradation I: 2, 1
- L-histidine degradation V: 2, 1
- pyruvate fermentation to lactate: 2, 1
- methanofuran biosynthesis: 2, 1
- hydroxycinnamic acid tyramine amides biosynthesis: 2, 1
- (S)-reticuline biosynthesis II: 2, 1
- octopamine biosynthesis: 2, 1
- Amaryllidacea alkaloids biosynthesis: 2, 1
- chitin degradation I (archaea): 2, 1
- trehalose degradation I (low osmolarity): 2, 1
- CDP-diacylglycerol biosynthesis II: 2, 1
- CDP-diacylglycerol biosynthesis I: 2, 1
- CDP-diacylglycerol biosynthesis III: 2, 1
- PWY3: 2, 2
- glycine biosynthesis I: 2, 1
- glycine betaine degradation II (mammalian): 2, 1
- acridone alkaloid biosynthesis: 2, 2
- 4-hydroxy-2(1H)-quinolone biosynthesis: 2, 2
- nitric oxide biosynthesis II (mammals): 2, 2
- canavanine biosynthesis: 2, 2
- putrescine degradation I: 2, 1
- L-lysine degradation I: 2, 1
- L-lysine degradation X: 2, 1
- pyruvate fermentation to butanol II (engineered): 2, 1
- formaldehyde oxidation VII (THF pathway): 2, 1
- pentose phosphate pathway (partial): 2, 1
- trehalose biosynthesis IV: 2, 1
- tetrahydrofolate biosynthesis II: 2, 1
- tetrahydrofolate salvage from 5,10-methenyltetrahydrofolate: 2, 2
- L-tyrosine biosynthesis II: 2, 2
- L-phenylalanine biosynthesis II: 2, 2
- L-tyrosine biosynthesis III: 2, 2
- caffeine degradation III (bacteria, via demethylation): 2, 4
- adenosine nucleotides degradation I: 2, 4
- guanosine nucleotides degradation I: 2, 4
- theophylline degradation: 2, 4
- propanoyl CoA degradation I: 2, 1
- pyrimidine ribonucleosides degradation: 2, 1
- Entner-Doudoroff shunt: 2, 2
- fructose degradation: 2, 4
- N-acetylneuraminate and N-acetylmannosamine degradation I: 2, 1
- dTDP-D-forosamine biosynthesis: 2, 2
- dTDP-D-desosamine biosynthesis: 2, 2
- dTDP-3-acetamido-alpha-D-fucose biosynthesis: 2, 2
- dTDP-D-olivose, dTDP-D-oliose and dTDP-D-mycarose biosynthesis: 2, 2
- dTDP-L-olivose biosynthesis: 2, 2
- dTDP-L-mycarose biosynthesis: 2, 2
- dTDP-L-megosamine biosynthesis: 2, 2
- dTDP-4-O-demethyl-beta-L-noviose biosynthesis: 2, 2
- dTDP-D-beta-fucofuranose biosynthesis: 2, 2
- dTDP-N-acetylthomosamine biosynthesis: 2, 2
- dTDP-N-acetylviosamine biosynthesis: 2, 2
- dTDP-3-acetamido-3,6-dideoxy-alpha-D-glucose biosynthesis: 2, 2
- dTDP-6-deoxy-alpha-D-allose biosynthesis: 2, 2
- dTDP-alpha-D-mycaminose biosynthesis: 2, 2
- dTDP-beta-L-4-epi-vancosamine biosynthesis: 2, 2
- dTDP-beta-L-digitoxose biosynthesis: 2, 2
- dTDP-D-ravidosamine and dTDP-4-acetyl-D-ravidosamine biosynthesis: 2, 2
- dTDP-L-daunosamine biosynthesis: 2, 2
- dTDP-sibirosamine biosynthesis: 2, 2
- heme degradation I: 2, 2
- coenzyme A biosynthesis II (eukaryotic): 2, 2
- L-arginine degradation IX (arginine:pyruvate transaminase pathway): 2, 3
- morphine biosynthesis: 2, 1
- L-selenocysteine biosynthesis I (bacteria): 2, 2
- L-selenocysteine biosynthesis II (archaea and eukaryotes): 2, 2
- adenosylcobalamin biosynthesis from adenosylcobinamide-GDP I: 2, 1
- adeninyl adenosylcobamide biosynthesis from adenosylcobinamide-GDP: 2, 1
- 2-methyladeninyl adenosylcobamide biosynthesis from adenosylcobinamide-GDP: 2, 1
- 5-methoxy-6-methylbenzimidazolyl adenosylcobamide biosynthesis from adenosylcobinamide-GDP: 2, 1
- 5-methoxybenzimidazolyl adenosylcobamide biosynthesis from adenosylcobinamide-GDP: 2, 1
- 5-methylbenzimidazolyl adenosylcobamide biosynthesis from adenosylcobinamide-GDP: 2, 1
- 5-hydroxybenzimidazolyl adenosylcobamide biosynthesis from adenosylcobinamide-GDP: 2, 1
- benzimidazolyl adenosylcobamide biosynthesis from adenosylcobinamide-GDP: 2, 1
- L-cysteine biosynthesis IX (Trichomonas vaginalis): 2, 1
- L-serine biosynthesis I: 2, 1
- 2FLHYD: 2, 2
- heparin degradation: 2, 1
- heparan sulfate degradation: 2, 1
- atrazine degradation I (aerobic): 2, 2
- adenosylcobinamideGDP salvage from cobinamide II: 2, 1
- candicidin biosynthesis: 2, 1
- hydrogen production VI: 2, 1
- 4-amino-2-methyl-5-diphosphomethylpyrimidine biosynthesis: 2, 1
- glycogen biosynthesis II (from UDP-D-Glucose): 2, 1
- L-alanine biosynthesis III: 2, 3
- molybdopterin biosynthesis: 2, 3
- [2Fe-2S] iron-sulfur cluster biosynthesis: 2, 3
- tRNA-uridine 2-thiolation and selenation (bacteria): 2, 3
- bis(guanylyl molybdopterin) cofactor sulfurylation: 2, 3
- cytidylyl molybdenum cofactor sulfurylation: 2, 3
- glycolate and glyoxylate degradation I: 1, 2
- alkylnitronates degradation: 1, 2
- dipyrromethane cofactor biosynthesis: 1, 1
- L-glutamate biosynthesis IV: 1, 6
- L-glutamine degradation II: 1, 6
- guadinomine B biosynthesis: 1, 2
- L-glutamate degradation I: 1, 1
- L-glutamate degradation V (via hydroxyglutarate): 1, 1
- 4-aminobutanoate degradation V: 1, 1
- ethene biosynthesis IV (engineered): 1, 1
- L-glutamate degradation XI (reductive Stickland reaction): 1, 1
- L-glutamate biosynthesis III: 1, 6
- oxalate degradation IV: 1, 1
- UDP-beta-L-rhamnose biosynthesis: 1, 1
- glycine degradation (Stickland reaction): 1, 1
- L-alanine degradation I: 1, 1
- ansatrienin biosynthesis: 1, 1
- PWY-8072: 1, 1
- L-asparagine biosynthesis II: 1, 3
- L-asparagine degradation I: 1, 1
- PWY-8402: 1, 1
- L-arginine degradation X (arginine monooxygenase pathway): 1, 2
- L-tryptophan degradation VI (via tryptamine): 1, 1
- secologanin and strictosidine biosynthesis: 1, 1
- hydroxycinnamic acid serotonin amides biosynthesis: 1, 1
- beta-carboline biosynthesis: 1, 1
- psilocybin biosynthesis: 1, 1
- vancomycin resistance I: 1, 1
- PWY-8274: 1, 1
- fatty acid biosynthesis initiation (type I): 1, 2
- jadomycin biosynthesis: 1, 2
- L-cysteine degradation II: 1, 1
- nitrate reduction II (assimilatory): 1, 1
- glycerol-3-phosphate shuttle: 1, 1
- phosphatidate biosynthesis (yeast): 1, 1
- glycerol degradation I: 1, 2
- pyrimidine nucleobases salvage I: 1, 1
- glycerol degradation V: 1, 2
- glycerol degradation II: 1, 2
- 2-deoxy-D-ribose degradation I: 1, 1
- D-tagatose degradation: 1, 1
- UDP-beta-L-arabinose biosynthesis I (from UDP-alpha-D-xylose): 1, 1
- 3,6-anhydro-alpha-L-galactopyranose degradation: 1, 1
- methylamine degradation II: 1, 1
- myo-inositol degradation I: 1, 1
- D-arabitol degradation: 1, 4
- xylitol degradation: 1, 4
- D-xylose degradation I: 1, 4
- L-histidine degradation III: 1, 1
- drosopterin and aurodrosopterin biosynthesis: 1, 1
- taurine biosynthesis I: 1, 1
- 4-aminobenzoate biosynthesis: 1, 2
- chloramphenicol biosynthesis: 1, 2
- 3-dimethylallyl-4-hydroxybenzoate biosynthesis: 1, 1
- D-gluconate degradation: 1, 3
- sorbitol biosynthesis II: 1, 3
- L-methionine biosynthesis I: 1, 1
- beta-(1,4)-mannan degradation: 1, 1
- beta-1,4-D-mannosyl-N-acetyl-D-glucosamine degradation: 1, 1
- androgen biosynthesis: 1, 1
- backdoor pathway of androgen biosynthesis: 1, 1
- 11-oxyandrogens biosynthesis: 1, 1
- geranylgeranyl diphosphate biosynthesis: 1, 1
- fusicoccin A biosynthesis: 1, 1
- plaunotol biosynthesis: 1, 1
- paspaline biosynthesis: 1, 1
- brassicicene C biosynthesis: 1, 1
- ophiobolin F biosynthesis: 1, 1
- methyl phomopsenoate biosynthesis: 1, 1
- stellatic acid biosynthesis: 1, 1
- lactate biosynthesis (archaea): 1, 1
- gentisate degradation II: 1, 1
- D-xylose degradation III: 1, 2
- D-xylose degradation IV: 1, 2
- D-xylose degradation V: 1, 2
- D-xylose degradation VI: 1, 2
- L-arabinose degradation III: 1, 2
- L-arabinose degradation IV: 1, 2
- L-arabinose degradation V: 1, 2
- spermine biosynthesis: 1, 1
- nicotinate degradation III: 1, 3
- 3-dehydroquinate biosynthesis I: 1, 1
- gallate biosynthesis: 1, 2
- quinate degradation I: 1, 2
- GDP-L-fucose biosynthesis II (from L-fucose): 1, 1
- L-arginine degradation VIII (arginine oxidase pathway): 1, 2
- L-arginine degradation XII: 1, 2
- aminopropanol phosphate biosynthesis II: 1, 2
- N-3-oxalyl-L-2,3-diaminopropanoate biosynthesis: 1, 1
- L-arginine degradation II (AST pathway): 1, 1
- L-lysine biosynthesis IV: 1, 1
- coenzyme B biosynthesis: 1, 1
- L-lysine biosynthesis V: 1, 1
- inosine-5'-phosphate biosynthesis I: 1, 1
- inosine-5'-phosphate biosynthesis II: 1, 1
- inosine-5'-phosphate biosynthesis III: 1, 1
- IMPSYN-HIGH-HCO3: 1, 1
- toluene degradation to benzoyl-CoA (anaerobic): 1, 1
- D-fructuronate degradation: 1, 3
- D-galactarate degradation I: 1, 1
- D-galactarate degradation II: 1, 1
- di-trans,poly-cis-undecaprenyl phosphate biosynthesis: 1, 1
- L-arabinose degradation I: 1, 1
- L-ascorbate degradation I (bacterial, anaerobic): 1, 1
- aminopropanol phosphate biosynthesis I: 1, 2
- pyridoxal 5'-phosphate biosynthesis II: 1, 1
- PWY66-429: 1, 1
- L-glutamate biosynthesis V: 1, 1
- biotin biosynthesis from 8-amino-7-oxononanoate I: 1, 1
- biotin biosynthesis from 8-amino-7-oxononanoate II: 1, 1
- biotin biosynthesis from 8-amino-7-oxononanoate III: 1, 1
- PYR-ACCOA-FROX: 1, 1
- 2-oxobutanoate degradation II: 1, 2
- starch degradation IV: 1, 2
- queuosine biosynthesis: 1, 1
- queuosine biosynthesis III (queuosine salvage): 1, 1
- palmitate biosynthesis I (type I fatty acid synthase): 1, 1
- tetradecanoate biosynthesis (mitochondria): 1, 1
- L-cysteine biosynthesis II (tRNA-dependent): 1, 1
- pyruvate to cytochrome bo oxidase electron transfer: 1, 2
- pyruvate to cytochrome bd oxidase electron transfer: 1, 2
- conversion of succinate to propanoate: 1, 3
- succinate fermentation to butanoate: 1, 1
- flavin biosynthesis II (archaea): 1, 1
- hydrogen production I: 1, 1
- INULIN-DEGRADATION: 1, 1
- choline degradation III: 1, 1
- 5,6-dimethylbenzimidazole biosynthesis II (anaerobic): 1, 1
- PWY-8095: 1, 1
- PWY-8096: 1, 1
- PWY-8097: 1, 1
- sulfoquinovose degradation I: 1, 1
- sulfoquinovose degradation VI: 1, 1
- tetrahydromethanopterin biosynthesis: 1, 1
- NADP-RED-FD-NADH: 1, 1
- NA-TRANSLOCATING-RNF: 1, 3
- (1,4)-beta-D-xylan degradation: 1, 1
- trehalose biosynthesis V: 1, 1

Biomass reaction Bacterial Gram-positive biomass reaction: 0.0051655 TPP + 36.5027 H2O + 41.3099 ATP + 0.0051655 NAD + 0.302882 L-Glutamate + 0.302882 L-Glutamine + 0.0051655 NADP + 0.0434227 UTP + 0.131708 L-Methionine + 0.0051655 S-Adenosyl-L-methionine + 0.0051655 CoA + 0.25153 L-Serine + 0.065235 GTP + 0.172124 L-Aspartate + 0.310489 L-Alanine + 0.172124 L-Asparagine + 0.224427 L-Arginine + 0.0401912 CTP + 0.063239 L-Tryptophan + 0.204457 L-Phenylalanine + 0.128855 L-Tyrosine + 0.0660919 L-Cysteine + 0.475006 Glycine + 0.0051655 Tetrahydrofolate + 0.0051655 10-Formyltetrahydrofolate + 0.216819 L-Threonine + 0.403208 L-Leucine + 0.0142772 dATP + 0.0051655 Putrescine + 0.0950963 L-Histidine + 0.357086 L-Valine + 0.0277901 dGTP + 0.0051655 Spermidine + 0.0142772 TTP + 0.313818 L-Isoleucine + 0.0277901 dCTP + 0.00729445 Co2+ + 0.00189232 Bactoprenyl diphosphate + 0.0051655 Pyridoxal phosphate + 0.0051655 Heme + 0.00729445 Mn2+ + 0.00729445 Zn2+ + 0.37563 L-Lysine + 0.00729445 Sulfate + 0.186864 L-Proline + 0.00729445 fe3 + 0.0051655 ACP + 0.00729445 Ca2+ + 0.00729445 Cu2+ + 0.00729445 Fe2+ + 0.00729445 K+ + 0.0051655 GSH + 0.00729445 Cl- + 0.00729445 Mg + 0.0051655 FAD + 0.0051655 5-Methyltetrahydrofolate + 0.0051655 Riboflavin + 0.0051655 Calomide + 0.0051655 Siroheme + 0.00868943 Phosphatidylglycerol dioctadecanoyl + 0.00868943 Stearoylcardiolipin (B. subtilis) + 0.00868943 Diisoheptadecanoylphosphatidylglycerol + 0.00868943 Isoheptadecanoylcardiolipin (B. subtilis) + 0.00868943 Dianteisoheptadecanoylphosphatidylglycerol + 0.00868943 Anteisoheptadecanoylcardiolipin (B. subtilis) + 0.00868943 phosphatidylethanolamine dioctadecanoyl + 0.00868943 Dianteisoheptadecanoylphosphatidylethanolamine + 0.00868943 Diisoheptadecanoylphosphatidylethanolamine + 0.00189232 tcam + 0.00189232 Peptidoglycan polymer (n subunits) + 0.00189232 glycerol teichoic acid (n=45), linked, unsubstituted + 0.00189232 glycerol teichoic acid (n=45), linked, D-ala substituted + 0.00189232 glycerol teichoic acid (n=45), linked, glucose substituted + 0.00189232 Stearoyllipoteichoic acid (n=24), linked, unsubstituted + 0.00189232 Isoheptadecanoyllipoteichoic acid (n=24), linked, unsubstituted + 0.00189232 Anteisoheptadecanoyllipoteichoic acid (n=24), linked, unsubstituted + 0.00189232 Stearoyllipoteichoic acid (n=24), linked, glucose substituted + 0.00189232 Isoheptadecanoyllipoteichoic acid (n=24), linked, glucose substituted + 0.00189232 Anteisoheptadecanoyllipoteichoic acid (n=24), linked, glucose substituted + 0.00189232 Stearoyllipoteichoic acid (n=24), linked, N-acetyl-D-glucosamine + 0.00189232 Isoheptadecanoyllipoteichoic acid (n=24), linked, N-acetyl-D-glucosamine + 0.00189232 Anteisoheptadecanoyllipoteichoic acid (n=24), linked, N-acetyl-D-glucosamine + 0.00189232 Stearoyllipoteichoic acid (n=24), linked, D-alanine substituted + 0.00189232 Isoheptadecanoyllipoteichoic acid (n=24), linked, D-alanine substituted + 0.00189232 Anteisoheptadecanoyllipoteichoic acid (n=24), linked, D-alanine substituted => 41.257 H+ + 41.257 ADP + 41.2497 Phosphate + 0.285899 PPi + 0.0051655 Dimethylbenzimidazole + 0.0051655 apo-ACP + 0.0051655 Cobinamide + 0.00756929 Peptidoglycan polymer (n-1 subunits) + Biomass